MD2 (SystemsBioinformatics/pub-data): MetaDraft reactions bigg2-eco43 (part 3 of 4)
Organism: Pseudomonas putida KT2440
582 reactions and 345 genes.

294. Fe(III)-(2,3-dihydroxybenzoylserine)3 reductase via NADPH
   2 2-3-dihydroxybenzoylserine trimer-Fe-III + NADPH => 2 2-3-dihydroxybenzoylserine trimer + 2 Fe2+ + 3 H+ + NADP+  (cytosol)
   Genes: PP_1056

295. Ferric 2,3-dihydroxybenzoylserine transport via ton system (extracellular)
   Ferric 2,3-dihydroxybenzoylserine [extracellular space] + H+ [periplasm] => Ferric 2,3-dihydroxybenzoylserine [periplasm] + H+ [cytosol]
   Genes: (PP_5306 and PP_5307) or (PP_5306 and PP_5307 and PP_0861)

296. Fe(III)hydroxamine transport via ton system (extracellular)
   Fe(III)hydroxamate [extracellular space] + H+ [periplasm] => Fe(III)hydroxamate [periplasm] + H+ [cytosol]
   Genes: PP_5306 and PP_5307

297. Ferric-dicitrate transport via ABC system (periplasm)
   ATP [cytosol] + Fe(III)hydroxamate [periplasm] + H2O [cytosol] => ADP [cytosol] + Fe(III)hydroxamate [cytosol] + H+ [cytosol] + Phosphate [cytosol]
   Genes: PP_2592

298. Ferrichrome transport via ton system (extracellular)
   Ferrichrome [extracellular space] + H+ [periplasm] => Ferrichrome [periplasm] + H+ [cytosol]
   Genes: PP_5306 and PP_5307

299. Ferrichrome transport via ABC system (periplasm), EC 3.6.3.34
   ATP [cytosol] + Ferrichrome [periplasm] + H2O [cytosol] => ADP [cytosol] + Ferrichrome [cytosol] + H+ [cytosol] + Phosphate [cytosol]
   Genes: PP_2592

300. Fe-enterobactin reduction via nadph
   2 Fe-enterobactin + NADPH => 2 Enterochelin + 2 Fe2+ + H+ + NADP+  (cytosol)
   Genes: PP_1056

301. Fe-enterobactin transport via ton system (extracellular)
   Fe-enterobactin [extracellular space] + H+ [periplasm] => Fe-enterobactin [periplasm] + H+ [cytosol]
   Genes: PP_5306 and PP_5307

302. Ferroxamine transport via ton system (extracellular)
   Generic ferrioxamine-Fe-III [extracellular space] + H+ [periplasm] => Generic ferrioxamine-Fe-III [periplasm] + H+ [cytosol]
   Genes: PP_5306 and PP_5307

303. Ferroxamine transport via ABC system (periplasm)
   ATP [cytosol] + Generic ferrioxamine-Fe-III [periplasm] + H2O [cytosol] => ADP [cytosol] + Generic ferrioxamine-Fe-III [cytosol] + H+ [cytosol] + Phosphate [cytosol]
   Genes: PP_2592

304. FMN transporter, periplasm
   FMN [cytosol] => FMN [periplasm]
   Genes: PP_5262

305. Aminomethyltransferase, EC 2.1.2.10
   5-Formyltetrahydrofolate + H+ => H2O + 5,10-Methenyltetrahydrofolate  (cytosol)
   Genes: PP_5203

306. Fructoselysine transport via proton symport (periplasm)
   Fructoselysine [periplasm] + H+ [periplasm] => Fructoselysine [cytosol] + H+ [cytosol]
   Genes: PP_1259

307. F- efflux transport
   Fluoride [cytosol] => Fluoride [periplasm]
   Genes: PP_4001

308. Fusidic acid transport via TolC system
   Fusidic acid [periplasm] + H+ [periplasm] => Fusidic acid [extracellular space] + H+ [cytosol]
   Genes: (PP_1386 and PP_4923) or (PP_1386 and PP_4923 and PP_1385)

309. Glycerol-2-phosphate phosphatase, EC 3.1.3.19
   Glycerol 2-phosphate + H2O => Glycerol + Phosphate  (cytosol)
   Genes: PP_0838

310. L-galactonate transport via proton symport (periplasm)
   L-Galactonate [periplasm] + H+ [periplasm] => L-Galactonate [cytosol] + H+ [cytosol]
   Genes: PP_2837

311. L-galactonate oxidoreductase, EC 1.1.1.
   L-Galactonate + NAD+ => H+ + NADH + D-Tagaturonate  (cytosol)
   Genes: PP_0552

312. D-galactarte transport via proton symport, reversible (periplasm)
   D-Galactarate [periplasm] + H+ [periplasm] <=> D-Galactarate [cytosol] + H+ [cytosol]
   Genes: PP_3600

313. Galactarate dehydratase, EC 4.2.1.42
   D-Galactarate => 5-Dehydro-4-deoxy-D-glucarate + H2O  (cytosol)
   Genes: PP_3601

314. Gamma-glutamyl-gamma-aminobutyric acid hydrolase, EC 3.5.1.94
   Gamma-glutamyl-gamma aminobutyric acid + H2O => 4-Aminobutanoate + L-Glutamate  (cytosol)
   Genes: PP_5298

315. D-glucarate transport via proton symport, reversible (periplasm)
   D-Glucarate [periplasm] + H+ [periplasm] <=> D-Glucarate [cytosol] + H+ [cytosol]
   Genes: PP_3600

316. Glucarate dehydratase, EC 4.2.1.40
   D-Glucarate => 5-Dehydro-4-deoxy-D-glucarate + H2O  (cytosol)
   Genes: PP_4757

317. Glycogen synthase (ADPGlc), EC 2.4.1.21
   ADPglucose => ADP + Glycogen + H+  (cytosol)
   Genes: PP_4050

318. 1,4-alpha-glucan branching enzyme (glycogen -> bglycogen), EC 2.4.1.18
   Glycogen => Branching glycogen  (cytosol)
   Genes: PP_4058

319. Glycogen phosphorylase, EC 2.4.1.1
   Branching glycogen + Phosphate => D-Glucose 1-phosphate  (cytosol)
   Genes: PP_5041

320. Glucose-1-phosphate thymidylyltransferase, EC 2.7.7.24
   DTTP + D-Glucose 1-phosphate + H+ => DTDPglucose + Diphosphate  (cytosol)
   Genes: PP_1783

321. DTDPglucose 4,6-dehydratase, EC 4.2.1.46
   DTDPglucose => DTDP-4-dehydro-6-deoxy-D-glucose + H2O  (cytosol)
   Genes: PP_1785

322. DTDP-4-dehydrorhamnose 3,5-epimerase, EC 5.1.3.13
   DTDP-4-dehydro-6-deoxy-D-glucose => DTDP-4-dehydro-6-deoxy-L-mannose  (cytosol)
   Genes: PP_1782

323. DTDP-4-dehydrorhamnose reductase, EC 1.1.1.133
   DTDP-4-dehydro-6-deoxy-L-mannose + H+ + NADPH => DTDP-L-rhamnose + NADP+  (cytosol)
   Genes: PP_1784

324. Glycogen debranching enzyme (bglycogen -> glycogen), EC 2.4.1.18
   Branching glycogen => Glycogen  (cytosol)
   Genes: PP_4055

325. Glycogen phosphorylase
   Glycogen + Phosphate => D-Glucose 1-phosphate  (cytosol)
   Genes: PP_5041

326. Glucosyltransferase I (LPS core synthesis)
   Inner core oligosaccharide lipid A (E coli) + UDPglucose => Glucosyl-inner core oligosaccharide lipid A + H+ + UDP  (cytosol)
   Genes: PP_0343

327. L-glutamine transport via ABC system (periplasm), EC 3.6.3.21
   ATP [cytosol] + L-Glutamine [periplasm] + H2O [cytosol] => ADP [cytosol] + L-Glutamine [cytosol] + H+ [cytosol] + Phosphate [cytosol]
   Genes: PP_5023

328. Glycine betaine transport via proton antiport (periplasm)
   Glycine betaine [cytosol] + H+ [periplasm] => Glycine betaine [periplasm] + H+ [cytosol]
   Genes: PP_4930

329. D-glycerate transport via proton symport, reversible (periplasm)
   (R)-Glycerate [periplasm] + H+ [periplasm] <=> (R)-Glycerate [cytosol] + H+ [cytosol]
   Genes: PP_3600

330. Glycolate transport via sodium symport (periplasm)
   Glycolate [periplasm] + Sodium [periplasm] => Glycolate [cytosol] + Sodium [cytosol]
   Genes: PP_1743

331. Hydroxyacylglutathione hydrolase, EC 3.1.2.6
   H2O + (R)-S-Lactoylglutathione => Reduced glutathione + H+ + D-Lactate  (cytosol)
   Genes: PP_4144

332. 2-hydroxyethyldisulfide reductase
   2-hydroxyethyldisulfide + 2 Reduced glutathione => Oxidized glutathione + 2 Mercaptoethanol  (cytosol)
   Genes: PP_2933

333. Arsenate reductase, EC 1.20.4.1
   Arsenate + 2 Reduced glutathione => Arsenite + Oxidized glutathione + H2O  (cytosol)
   Genes: PP_1645

334. Arsenite efflux via ATP hydrolysis (periplasm), EC 3.6.3.16
   Arsenite [cytosol] + ATP [cytosol] + H2O [cytosol] => ADP [cytosol] + Arsenite [periplasm] + H+ [cytosol] + Phosphate [cytosol]
   Genes: PP_1929

335. Glutaredoxin reductase, EC 1.8.4.2
   Glutaredoxin (oxidized) + 2 Reduced glutathione => Glutaredoxin (reduced) + Oxidized glutathione  (cytosol)
   Genes: PP_1081 or PP_5054

336. Phosphoadenylyl-sulfate reductase (glutaredoxin), EC 1.8.4.8
   Glutaredoxin (reduced) + 3'-Phosphoadenylyl sulfate => Glutaredoxin (oxidized) + 2 H+ + Adenosine 3',5'-bisphosphate + Sulfite  (cytosol)
   Genes: PP_5054 or PP_1081

337. 3',5'-bisphosphate nucleotidase, EC 3.1.3.7, 3.1.3.97
   H2O + Adenosine 3',5'-bisphosphate => AMP + Phosphate  (cytosol)
   Genes: PP_0261

338. Ribonucleoside-diphosphate reductase (ADP) (glutaredoxin)
   ADP + Glutaredoxin (reduced) => DADP + Glutaredoxin (oxidized) + H2O  (cytosol)
   Genes: PP_1081 or PP_5054

339. Ribonucleoside-diphosphate reductase (GDP) (glutaredoxin)
   GDP + Glutaredoxin (reduced) => DGDP + Glutaredoxin (oxidized) + H2O  (cytosol)
   Genes: PP_1081 or PP_5054

340. Ribonucleoside-diphosphate reductase (CDP) (glutaredoxin)
   CDP + Glutaredoxin (reduced) => DCDP + Glutaredoxin (oxidized) + H2O  (cytosol)
   Genes: PP_1081 or PP_5054

341. Ribonucleoside-diphosphate reductase (UDP) (glutaredoxin)
   Glutaredoxin (reduced) + UDP => DUDP + Glutaredoxin (oxidized) + H2O  (cytosol)
   Genes: PP_1081 or PP_5054

342. Glyoxalase III, EC 4.2.1.130
   H2O + Methylglyoxal => H+ + D-Lactate  (cytosol)
   Genes: PP_2491

343. Glycine transport in via proton symport (periplasm)
   Glycine [periplasm] + H+ [periplasm] => Glycine [cytosol] + H+ [cytosol]
   Genes: PP_4840

344. Glycine transport in via sodium symport (periplasm)
   Glycine [periplasm] + Sodium [periplasm] => Glycine [cytosol] + Sodium [cytosol]
   Genes: PP_0496

345. D-glycero-D-manno-hepose 1-phosphate adenyltransferase, EC 2.7.7.70
   ATP + D-Glycero-D-manno-heptose 1-phosphate + H+ => ADP-D-glycero-D-manno-heptose + Diphosphate  (cytosol)
   Genes: PP_4934

346. Glycerophosphodiester phosphodiesterase (Glycerophosphocholine), EC 3.1.4.2, 3.1.4.46
   Sn-Glycero-3-phosphocholine + H2O => Choline + Glycerol 3-phosphate + H+  (cytosol)
   Genes: PP_2152

347. Choline transport via proton antiport (periplasm)
   Choline [cytosol] + H+ [periplasm] => Choline [periplasm] + H+ [cytosol]
   Genes: PP_4930

348. Glycerophosphodiester phosphodiesterase (Glycerophosphoserine), EC 3.1.4.46
   Glycerophosphoserine + H2O => Glycerol 3-phosphate + H+ + L-Serine  (cytosol)
   Genes: PP_2152

349. L-serine export via facilitated transport
   L-Serine [cytosol] => L-Serine [periplasm]
   Genes: PP_2872

350. L-serine via sodium symport (periplasm)
   Sodium [periplasm] + L-Serine [periplasm] => Sodium [cytosol] + L-Serine [cytosol]
   Genes: PP_2443

351. Glycerophosphodiester phosphodiesterase (Glycerophosphoinositol), EC 3.1.4.44
   Sn-Glycero-3-phospho-1-inositol + H2O => Glycerol 3-phosphate + H+ + Myo-Inositol  (cytosol)
   Genes: PP_2152

352. Reduced glutathione via ABC system (periplasm)
   ATP [cytosol] + Reduced glutathione [periplasm] + H2O [cytosol] => ADP [cytosol] + Reduced glutathione [cytosol] + H+ [cytosol] + Phosphate [cytosol]
   Genes: PP_4455 and PP_4453

353. Guanine transport in via proton symport (periplasm)
   Guanine [periplasm] + H+ [periplasm] => Guanine [cytosol] + H+ [cytosol]
   Genes: PP_3992

354. H2O transport via diffusion (extracellular to periplasm)
   H2O [extracellular space] <=> H2O [periplasm]
   Genes: PP_1121

355. H2O transport via diffusion (periplasm)
   H2O [periplasm] <=> H2O [cytosol]
   Genes: PP_4282

356. 3-hydroxycinnamic acid transport via proton symport, reversible (periplasm)
   3-hydroxycinnamic acid [periplasm] + H+ [periplasm] <=> 3-hydroxycinnamic acid [cytosol] + H+ [cytosol]
   Genes: PP_3349

357. Homocysteine S-methyltransferase, EC 2.1.1.-, 2.1.1.10
   S-Adenosyl-L-methionine + L-Homocysteine => S-Adenosyl-L-homocysteine + H+ + L-Methionine  (cytosol)
   Genes: PP_0658

358. Hexadecanoate transport via facilitated irreversible diffusion (extracellular to periplasm)
   Hexadecanoate (n-C16:0) [extracellular space] => Hexadecanoate (n-C16:0) [periplasm]
   Genes: PP_1689

359. Hexadecenoate transport via facilitated irreversible diffusion (extracellular to periplasm)
   Hexadecenoate (n-C16:1) [extracellular space] => Hexadecenoate (n-C16:1) [periplasm]
   Genes: PP_1689

360. Heptosyltransferase II (LPS core synthesis), EC 2
   ADP-L-glycero-D-manno-heptose + Heptosyl-kdo2-lipidA => ADP + H+ + Heptosyl-heptosyl-kdo2-lipidA  (cytosol)
   Genes: PP_0341

361. LPS heptose kinase I (LPS core synthesis)
   ATP + Heptosyl-heptosyl-kdo2-lipidA => ADP + H+ + Phospho-heptosyl-heptosyl-kdo2-lipidA  (cytosol)
   Genes: PP_0344

362. Mercury (Hg+2) transport out via proton antiport (periplasm)
   H+ [periplasm] + Mercury charged 2 [cytosol] => H+ [cytosol] + Mercury charged 2 [periplasm]
   Genes: PP_4774

363. L-histidine reversible transport via proton symport (periplasm)
   H+ [periplasm] + L-Histidine [periplasm] <=> H+ [cytosol] + L-Histidine [cytosol]
   Genes: PP_0927

364. 2-hydroxy-6-ketonona-2,4-dienedioic acid hydrolase, EC 3.7.1.14
   H2O + 2-Hydroxy-6-oxonona-2,4-diene-1,9-dioate => H+ + 2-Oxopent-4-enoate + Succinate  (cytosol)
   Genes: PP_0553

365. Propanoyl-CoA: succinate CoA-transferase, EC 2.8.3.1
   Propanoyl-CoA + Succinate => Propionate (n-C3:0) + Succinyl-CoA  (cytosol)
   Genes: PP_0154

366. 2-hydroxy-6-ketononotrienedioate hydrolase, EC 3.7.1.14
   H2O + 2-hydroxy-6-ketononatrienedioate => Fumarate + H+ + 2-Oxopent-4-enoate  (cytosol)
   Genes: PP_0553

367. L-homoserineserine efflux via proton symport
   H+ [periplasm] + L-Homoserine [cytosol] => H+ [cytosol] + L-Homoserine [periplasm]
   Genes: PP_2239 or PP_0198

368. Hydroxyphenylacetyl-CoA thioesterase
   3,4-dihydroxyphenylacetyl-CoA + H2O => 3-4-Dihydroxyphenylacetate + CoA + H+  (cytosol)
   Genes: PP_3281

369. 3-(3-hydroxyphenyl)propionate transport via proton symport, reversible (periplasm)
   3-(3-hydroxy-phenyl)propionate [periplasm] + H+ [periplasm] <=> 3-(3-hydroxy-phenyl)propionate [cytosol] + H+ [cytosol]
   Genes: PP_3349

370. 3-phosphohydroxypyruvate phosphatase
   3-Phosphohydroxypyruvate + H2O => Hydroxypyruvate + Phosphate  (cytosol)
   Genes: PP_1453

371. Hydroxypyruvate reductase (NADPH), EC 1.1.1.-, 1.1.1.79, 1.1.1.81
   H+ + Hydroxypyruvate + NADPH => (R)-Glycerate + NADP+  (cytosol)
   Genes: PP_4589

372. L-isoleucine reversible transport via proton symport (periplasm)
   H+ [periplasm] + L-Isoleucine [periplasm] => H+ [cytosol] + L-Isoleucine [cytosol]
   Genes: PP_4184

373. Indole transport via proton symport, irreversible (periplasm)
   H+ [cytosol] + Indole [cytosol] => H+ [periplasm] + Indole [periplasm]
   Genes: PP_4923

374. Inosine transport out via proton antiport (perisplasm)
   H+ [periplasm] + Inosine [cytosol] => H+ [cytosol] + Inosine [periplasm]
   Genes: PP_2647

375. KDO(2)-lipid IV A transport via ABC system (periplasm to extracellular)
   ATP [cytosol] + H2O [cytosol] + KDO(2)-lipid IV(A) [periplasm] => ADP [cytosol] + H+ [cytosol] + KDO(2)-lipid IV(A) [extracellular space] + Phosphate [cytosol]
   Genes: PP_0404 and PP_0982 and PP_0954 and PP_0953

376. Lactose transport via proton aniport (periplasm)
   H+ [periplasm] + Lactose [cytosol] => H+ [cytosol] + Lactose [periplasm]
   Genes: PP_2428

377. B-galactosidase, EC 3.2.1.108, 3.2.1.23
   H2O + Lactose => D-Galactose + D-Glucose  (periplasm)
   Genes: PP_1403

378. Lipid A transport via ABC system (periplasm to extracellular)
   ATP [cytosol] + H2O [cytosol] + KDO(2)-lipid (A) [periplasm] => ADP [cytosol] + H+ [cytosol] + KDO(2)-lipid (A) [extracellular space] + Phosphate [cytosol]
   Genes: PP_0404 and PP_0982 and PP_0954 and PP_0953

379. Lysophospholipase L1 (2-acylglycerophosphotidate, n-C12:0) (periplasm), EC 3.1.1.5
   1-dodecanoyl-sn-glycerol 3-phosphate + H2O => Dodecanoate (n-C12:0) + Glycerol 3-phosphate + H+  (periplasm)
   Genes: PP_2318

380. Glycerol-3-phosphate : phosphate antiporter (periplasm)
   Glycerol 3-phosphate [periplasm] + Phosphate [cytosol] => Glycerol 3-phosphate [cytosol] + Phosphate [periplasm]
   Genes: PP_2548

381. Lysophospholipase L1 (2-acylglycerophosphotidate, n-C14:0) (periplasm), EC 3.1.1.5
   1-tetradecanoyl-sn-glycerol 3-phosphate + H2O => Glycerol 3-phosphate + H+ + Tetradecanoate (n-C14:0)  (periplasm)
   Genes: PP_2318

382. Lysophospholipase L1 (2-acylglycerophosphotidate, n-C14:1) (periplasm), EC 3.1.1.5
   1-tetradec-7-enoyl-sn-glycerol 3-phosphate + H2O => Glycerol 3-phosphate + H+ + Tetradecenoate (n-C14:1)  (periplasm)
   Genes: PP_2318

383. Lysophospholipase L1 (2-acylglycerophosphotidate, n-C16:0) (periplasm), EC 3.1.1.5
   1-hexadecanoyl-sn-glycerol 3-phosphate + H2O => Glycerol 3-phosphate + H+ + Hexadecanoate (n-C16:0)  (periplasm)
   Genes: PP_2318

384. Lysophospholipase L1 (2-acylglycerophosphotidate, n-C16:1) (periplasm)
   1-hexadec-9-enoyl-sn-glycerol 3-phosphate + H2O => Glycerol 3-phosphate + H+ + Hexadecenoate (n-C16:1)  (periplasm)
   Genes: PP_2318

385. Lysophospholipase L1 (2-acylglycerophosphotidate, n-C18:0) (periplasm), EC 3.1.1.5
   1-octadecanoyl-sn-glycerol 3-phosphate + H2O => Glycerol 3-phosphate + H+ + Octadecanoate (n-C18:0)  (periplasm)
   Genes: PP_2318

386. Lysophospholipase L1 (2-acylglycerophosphotidate, n-C18:1) (periplasm)
   1-octadec-11-enoyl-sn-glycerol 3-phosphate + H2O => Glycerol 3-phosphate + H+ + Octadecenoate (n-C18:1)  (periplasm)
   Genes: PP_2318

387. Lysophospholipase L1 (2-acylglycerophosphoethanolamine, n-C12:0) (periplasm)
   1-Acyl-sn-glycero-3-phosphoethanolamine (n-C12:0) + H2O => Dodecanoate (n-C12:0) + Sn-Glycero-3-phosphoethanolamine + H+  (periplasm)
   Genes: PP_2318

388. Lysophospholipase L1 (2-acylglycerophosphoethanolamine, n-C14:0) (periplasm)
   1-Acyl-sn-glycero-3-phosphoethanolamine (n-C14:0) + H2O => Sn-Glycero-3-phosphoethanolamine + H+ + Tetradecanoate (n-C14:0)  (periplasm)
   Genes: PP_2318

389. Lysophospholipase L1 (2-acylglycerophosphoethanolamine, n-C14:1) (periplasm)
   1-Acyl-sn-glycero-3-phosphoethanolamine (n-C14:1) + H2O => Sn-Glycero-3-phosphoethanolamine + H+ + Tetradecenoate (n-C14:1)  (periplasm)
   Genes: PP_2318

390. Lysophospholipase L1 (2-acylglycerophosphoethanolamine, n-C16:0) (periplasm)
   1-Acyl-sn-glycero-3-phosphoethanolamine (n-C16:0) + H2O => Sn-Glycero-3-phosphoethanolamine + H+ + Hexadecanoate (n-C16:0)  (periplasm)
   Genes: PP_2318

391. Lysophospholipase L1 (2-acylglycerophosphoethanolamine, n-C16:1) (periplasm)
   1-Acyl-sn-glycero-3-phosphoethanolamine (n-C16:1) + H2O => Sn-Glycero-3-phosphoethanolamine + H+ + Hexadecenoate (n-C16:1)  (periplasm)
   Genes: PP_2318

392. Lysophospholipase L1 (2-acylglycerophosphoethanolamine, n-C18:0) (periplasm)
   1-Acyl-sn-glycero-3-phosphoethanolamine (n-C18:0) + H2O => Sn-Glycero-3-phosphoethanolamine + H+ + Octadecanoate (n-C18:0)  (periplasm)
   Genes: PP_2318

393. Lysophospholipase L1 (2-acylglycerophosphoethanolamine, n-C18:1) (periplasm)
   1-Acyl-sn-glycero-3-phosphoethanolamine (n-C18:1) + H2O => Sn-Glycero-3-phosphoethanolamine + H+ + Octadecenoate (n-C18:1)  (periplasm)
   Genes: PP_2318

394. Lysophospholipase L1 (2-acylglycerophosphoglycerol, n-C12:0) (periplasm)
   1-Acyl-sn-glycero-3-phosphoglycerol (n-C12:0) + H2O => Dodecanoate (n-C12:0) + Glycerophosphoglycerol + H+  (periplasm)
   Genes: PP_2318

395. Lysophospholipase L1 (2-acylglycerophosphoglycerol, n-C14:0) (periplasm)
   1-Acyl-sn-glycero-3-phosphoglycerol (n-C14:0) + H2O => Glycerophosphoglycerol + H+ + Tetradecanoate (n-C14:0)  (periplasm)
   Genes: PP_2318

396. Lysophospholipase L1 (2-acylglycerophosphoglycerol, n-C14:1) (periplasm)
   1-Acyl-sn-glycero-3-phosphoglycerol (n-C14:1) + H2O => Glycerophosphoglycerol + H+ + Tetradecenoate (n-C14:1)  (periplasm)
   Genes: PP_2318

397. Lysophospholipase L1 (2-acylglycerophosphoglycerol, n-C16:0) (periplasm)
   1-Acyl-sn-glycero-3-phosphoglycerol (n-C16:0) + H2O => Glycerophosphoglycerol + H+ + Hexadecanoate (n-C16:0)  (periplasm)
   Genes: PP_2318

398. Lysophospholipase L1 (2-acylglycerophosphoglycerol, n-C16:1) (periplasm)
   1-Acyl-sn-glycero-3-phosphoglycerol (n-C16:1) + H2O => Glycerophosphoglycerol + H+ + Hexadecenoate (n-C16:1)  (periplasm)
   Genes: PP_2318

399. Lysophospholipase L1 (2-acylglycerophosphoglycerol, n-C18:0) (periplasm)
   1-Acyl-sn-glycero-3-phosphoglycerol (n-C18:0) + H2O => Glycerophosphoglycerol + H+ + Octadecanoate (n-C18:0)  (periplasm)
   Genes: PP_2318

400. Lysophospholipase L1 (2-acylglycerophosphoglycerol, n-C18:1) (periplasm)
   1-Acyl-sn-glycero-3-phosphoglycerol (n-C18:1) + H2O => Glycerophosphoglycerol + H+ + Octadecenoate (n-C18:1)  (periplasm)
   Genes: PP_2318

401. Lysine decarboxylase, EC 4.1.1.18
   H+ + L-Lysine => 1,5-Diaminopentane + CO2  (cytosol)
   Genes: PP_4140

402. L-lysine transport out via proton antiport (cytoplasm to periplasm)
   H+ [periplasm] + L-Lysine [cytosol] => H+ [cytosol] + L-Lysine [periplasm]
   Genes: PP_0916

403. Malonyl-CoA methyltransferase
   S-Adenosyl-L-methionine + Malonyl CoA => S-Adenosyl-L-homocysteine + Malonyl-CoA methyl ester  (cytosol)
   Genes: PP_0365

404. Mannose-1-phosphate guanylyltransferase (GDP), EC 2.7.7.22
   GDP + H+ + D-Mannose 1-phosphate => GDP-D-mannose + Phosphate  (cytosol)
   Genes: PP_1277

405. GDP-D-mannose dehydratase, EC 4.2.1.47
   GDP-D-mannose => GDP-4-dehydro-6-deoxy-D-mannose + H2O  (cytosol)
   Genes: PP_1799

406. 3-mercaptopyruvate sulfurtransferase, EC 2.8.1.2
   Hydrogen cyanide + Mercaptopyruvate => H+ + Pyruvate + Thiocyanate  (cytosol)
   Genes: PP_5118

407. Murein D,D-carboxypeptidase (murein5p3p) (periplasm), EC 3.4.16.4
   H2O + Two linked disacharide pentapeptide and tripeptide murein units (uncrosslinked, middle of chain) => D-Alanine + Two linked disacharide tetrapeptide and tripeptide murein units (uncrosslinked, middle of chain)  (periplasm)
   Genes: PP_2098 or PP_2876 or PP_4803 or PP_1954

408. D-alanine transport in via proton symport (periplasm)
   D-Alanine [periplasm] + H+ [periplasm] => D-Alanine [cytosol] + H+ [cytosol]
   Genes: PP_4840

409. Murein lytic transglycosylase (murein4p3p) (periplasm)
   Two linked disacharide tetrapeptide and tripeptide murein units (uncrosslinked, middle of chain) => N-Acetyl-D-glucosamine(anhydrous)N-Acetylmuramyl-tripeptide + N-Acetyl-D-glucosamine(anhydrous)N-Acetylmuramyl-tetrapeptide  (periplasm)
   Genes: PP_4805 or PP_2130 or PP_4145 or PP_4971 or PP_1918 or PP_1036

410. N-Acetyl-D-glucosamine(anhydrous)N-Acetylmuramyl-tripeptide amidase (periplasm)
   N-Acetyl-D-glucosamine(anhydrous)N-Acetylmuramyl-tripeptide + H2O => L-alanine-D-glutamate-meso-2,6-diaminoheptanedioate + N-Acetyl-D-glucosamine(anhydrous)N-Acetylmuramic acid  (periplasm)
   Genes: PP_4897 or PP_0130

411. Tripeptide (LalaDgluMdap) transport via ABC system (periplasm)
   L-alanine-D-glutamate-meso-2,6-diaminoheptanedioate [periplasm] + ATP [cytosol] + H2O [cytosol] => L-alanine-D-glutamate-meso-2,6-diaminoheptanedioate [cytosol] + ADP [cytosol] + H+ [cytosol] + Phosphate [cytosol]
   Genes: PP_4149 and PP_4147 and PP_4150 and PP_4148

412. UDP-N-acetylmuramate:L-alanyl-gamma-D-glutamyl-meso-diaminopimelate ligase
   L-alanine-D-glutamate-meso-2,6-diaminoheptanedioate + ATP + UDP-N-acetylmuramate => ADP + H+ + Phosphate + UDP-N-acetylmuramoyl-L-alanyl-D-gamma-glutamyl-meso-2,6-diaminopimelate  (cytosol)
   Genes: PP_0547

413. GlcNAc-anhMurNAc transport in via proton symport (periplasm)
   N-Acetyl-D-glucosamine(anhydrous)N-Acetylmuramic acid [periplasm] + H+ [periplasm] => N-Acetyl-D-glucosamine(anhydrous)N-Acetylmuramic acid [cytosol] + H+ [cytosol]
   Genes: PP_1355

414. N-Acetyl-D-glucosamine(anhydrous)N-Acetylmuramyl beta -1,4-N-acetylglucosaminidase
   N-Acetyl-D-glucosamine(anhydrous)N-Acetylmuramic acid + H2O => N-Acetyl-D-glucosamine + 1,6-anhydrous-N-Acetylmuramate  (cytosol)
   Genes: PP_2145

415. 1,6-anhydrous-N-Acetylmuramate kinase
   1,6-anhydrous-N-Acetylmuramate + ATP + H2O => N-acetylmuramate 6-phosphate + ADP + H+  (cytosol)
   Genes: PP_0434

416. GlcNAc-anhMurNAc tripeptide transport in via proton symport (periplasm)
   N-Acetyl-D-glucosamine(anhydrous)N-Acetylmuramyl-tripeptide [periplasm] + H+ [periplasm] => N-Acetyl-D-glucosamine(anhydrous)N-Acetylmuramyl-tripeptide [cytosol] + H+ [cytosol]
   Genes: PP_1355

417. N-Acetyl-D-glucosamine(anhydrous)N-Acetylmuramyl-tripeptide amidase
   N-Acetyl-D-glucosamine(anhydrous)N-Acetylmuramyl-tripeptide + H2O => L-alanine-D-glutamate-meso-2,6-diaminoheptanedioate + N-Acetyl-D-glucosamine(anhydrous)N-Acetylmuramic acid  (cytosol)
   Genes: PP_0789

418. N-Acetyl-D-glucosamine(anhydrous)N-Acetylmuramyl-tripeptide beta -1,4-N-acetylglucosaminidase
   N-Acetyl-D-glucosamine(anhydrous)N-Acetylmuramyl-tripeptide + H2O => N-Acetyl-D-glucosamine + 1,6-anhydrous-N-Acetylmuramyl-tripeptide  (cytosol)
   Genes: PP_2145

419. Anhydrous-N-Acetylmuramyl-tripeptide amidase
   1,6-anhydrous-N-Acetylmuramyl-tripeptide + H2O => L-alanine-D-glutamate-meso-2,6-diaminoheptanedioate + 1,6-anhydrous-N-Acetylmuramate  (cytosol)
   Genes: PP_0789

420. N-Acetyl-D-glucosamine(anhydrous)N-Acetylmuramyl-tetrapeptide amidase (periplasm)
   N-Acetyl-D-glucosamine(anhydrous)N-Acetylmuramyl-tetrapeptide + H2O => L-alanine-D-glutamate-meso-2,6-diaminoheptanedioate-D-alanine + N-Acetyl-D-glucosamine(anhydrous)N-Acetylmuramic acid  (periplasm)
   Genes: PP_4897 or PP_0130

421. Tetrapeptide L,D-carboxypeptidase (periplasm)
   L-alanine-D-glutamate-meso-2,6-diaminoheptanedioate-D-alanine + H2O => L-alanine-D-glutamate-meso-2,6-diaminoheptanedioate + D-Alanine  (periplasm)
   Genes: PP_1669

422. N-Acetyl-D-glucosamine(anhydrous)N-Acetylmuramyl-tetrapeptide L,D-carboxypeptidase (periplasmic)
   N-Acetyl-D-glucosamine(anhydrous)N-Acetylmuramyl-tetrapeptide + H2O => D-Alanine + N-Acetyl-D-glucosamine(anhydrous)N-Acetylmuramyl-tripeptide  (periplasm)
   Genes: PP_1669

423. GlcNAc-anhMurNAc tetrapeptide transport in via proton symport (periplasm)
   N-Acetyl-D-glucosamine(anhydrous)N-Acetylmuramyl-tetrapeptide [periplasm] + H+ [periplasm] => N-Acetyl-D-glucosamine(anhydrous)N-Acetylmuramyl-tetrapeptide [cytosol] + H+ [cytosol]
   Genes: PP_1355

424. N-Acetyl-D-glucosamine(anhydrous)N-Acetylmuramyl-tetrapeptide amidase
   N-Acetyl-D-glucosamine(anhydrous)N-Acetylmuramyl-tetrapeptide + H2O => L-alanine-D-glutamate-meso-2,6-diaminoheptanedioate-D-alanine + N-Acetyl-D-glucosamine(anhydrous)N-Acetylmuramic acid  (cytosol)
   Genes: PP_0789

425. Tetrapeptide L,D-carboxypeptidase
   L-alanine-D-glutamate-meso-2,6-diaminoheptanedioate-D-alanine + H2O => L-alanine-D-glutamate-meso-2,6-diaminoheptanedioate + D-Alanine  (cytosol)
   Genes: PP_4799

426. UDP-N-acetylmuramate:L-alanyl-gamma-D-glutamyl-meso-diaminopimelate-D-alanine ligase
   L-alanine-D-glutamate-meso-2,6-diaminoheptanedioate-D-alanine + ATP + UDP-N-acetylmuramate => ADP + H+ + Phosphate + UDP-N-acetylmuramoyl-L-alanyl-D-gamma-glutamyl-meso-2,6-diaminopimelate-D-alanine  (cytosol)
   Genes: PP_0547

427. UDP-N-acetylmuramoyl-L-alanyl-D-gamma-glutamyl-meso-2,6-diaminopimelate-D-alanine L,D-carboxypeptidase
   H2O + UDP-N-acetylmuramoyl-L-alanyl-D-gamma-glutamyl-meso-2,6-diaminopimelate-D-alanine => D-Alanine + UDP-N-acetylmuramoyl-L-alanyl-D-gamma-glutamyl-meso-2,6-diaminopimelate  (cytosol)
   Genes: PP_4799

428. N-Acetyl-D-glucosamine(anhydrous)N-Acetylmuramyl-tetrapeptide L,D-carboxypeptidase
   N-Acetyl-D-glucosamine(anhydrous)N-Acetylmuramyl-tetrapeptide + H2O => D-Alanine + N-Acetyl-D-glucosamine(anhydrous)N-Acetylmuramyl-tripeptide  (cytosol)
   Genes: PP_4799

429. N-Acetyl-D-glucosamine(anhydrous)N-Acetylmuramyl-tetrapeptide beta -1,4-N-acetylglucosaminidase
   N-Acetyl-D-glucosamine(anhydrous)N-Acetylmuramyl-tetrapeptide + H2O => N-Acetyl-D-glucosamine + 1,6-anhydrous-N-Acetylmuramyl-tetrapeptide  (cytosol)
   Genes: PP_2145

430. Anhydrous-N-Acetylmuramyl-tetrapeptide amidase
   1,6-anhydrous-N-Acetylmuramyl-tetrapeptide + H2O => L-alanine-D-glutamate-meso-2,6-diaminoheptanedioate-D-alanine + 1,6-anhydrous-N-Acetylmuramate  (cytosol)
   Genes: PP_0789

431. Anhydrous-N-Acetylmuramyl-tetrapeptide L,D-carboxypeptidase
   1,6-anhydrous-N-Acetylmuramyl-tetrapeptide + H2O => D-Alanine + 1,6-anhydrous-N-Acetylmuramyl-tripeptide  (cytosol)
   Genes: PP_4799

432. Murein D,D-endopeptidase (murein3px4p) (periplasm)
   H2O + Two disacharide linked murein units, tripeptide crosslinked tetrapeptide (A2pm->D-ala) (middle of chain) => Two linked disacharide tetrapeptide and tripeptide murein units (uncrosslinked, middle of chain)  (periplasm)
   Genes: PP_0435 or PP_1669 or PP_2098 or PP_2876 or PP_5092 or PP_3794

433. Melibiose transport in via antiport (periplasm)
   H+ [periplasm] + Melibiose [cytosol] => H+ [cytosol] + Melibiose [periplasm]
   Genes: PP_2428

434. Methylpshophonic acid abc transporter
   ATP [cytosol] + H2O [cytosol] + Methylphosphonic acid [periplasm] => ADP [cytosol] + H+ [cytosol] + Methylphosphonic acid [cytosol] + Phosphate [cytosol]
   Genes: PP_0824

435. D-methionine transport via ABC system (periplasm)
   ATP [cytosol] + H2O [cytosol] + D-Methionine [periplasm] => ADP [cytosol] + H+ [cytosol] + D-Methionine [cytosol] + Phosphate [cytosol]
   Genes: PP_0112 and PP_0114 and PP_0219

436. L-methionine-S-oxide reductase, EC 1.8.4.11, 1.8.4.13, 1.8.4.14
   L-Methionine Sulfoxide + Reduced thioredoxin => H2O + L-Methionine + Oxidized thioredoxin  (cytosol)
   Genes: (PP_0336 and PP_5215) or PP_0336 or PP_5215

437. L-methionine-R-sulfoxide reductase, EC 1.8.4.11, 1.8.4.13, 1.8.4.14
   L-methionine-R-sulfoxide + Reduced thioredoxin => H2O + L-Methionine + Oxidized thioredoxin  (cytosol)
   Genes: (PP_5215 and PP_1877) or (PP_1873 and PP_5215) or PP_1873 or PP_1877

438. Magnesium (Mg+2) ABC transporter (ubtake, periplasm), EC 3.6.3.2
   ATP [cytosol] + H2O [cytosol] + Magnesium [periplasm] => ADP [cytosol] + H+ [cytosol] + Magnesium [cytosol] + Phosphate [cytosol]
   Genes: PP_2645